A KEGG organism pathway
Organism: Leptospira biflexa serovar Patoc Patoc 1 (Ames) (Prokaryotes > Bacteria > Spirochaetota > Leptospira)
Projected from a reference pathway through KEGG orthologs, so not all of it need apply to this organism.

## Reaction sequence 1
(1) GDP-mannose => GDP-4-dehydro-6-deoxy-D-mannose. GDP-mannose <=> GDP-4-dehydro-6-deoxy-D-mannose + H2O (R00888, EC 4.2.1.47). Catalysed by GDPmannose 4,6-dehydratase: gmd (LBF_0161).
(2) GDP-4-dehydro-6-deoxy-D-mannose => GDP-6-deoxy-D-mannose. GDP-6-deoxy-D-mannose + NAD+ <=> GDP-4-dehydro-6-deoxy-D-mannose + NADH + H+ (R03397, EC 1.1.1.281). Catalysed by GDP-4-dehydro-6-deoxy-D-mannose reductase: LBF_3148. Alternatively: GDP-6-deoxy-D-mannose + NADP+ <=> GDP-4-dehydro-6-deoxy-D-mannose + NADPH + H+ (R03399, EC 1.1.1.281). Catalysed by GDP-4-dehydro-6-deoxy-D-mannose reductase: LBF_3148.

## Reaction sequence 2 (genes listed for only part of it)
(1) Sedoheptulose 7-phosphate <=> D-glycero-beta-D-manno-Heptose 7-phosphate (R05645, EC 5.3.1.28). Catalysed by D-sedoheptulose 7-phosphate isomerase: gmhA-1 (LBF_1571).
(2) D-glycero-beta-D-manno-Heptose 7-phosphate => D-glycero-beta-D-manno-Heptose 1,7-bisphosphate. ATP + D-glycero-beta-D-manno-Heptose 7-phosphate <=> ADP + D-glycero-beta-D-manno-Heptose 1,7-bisphosphate (R05646, EC 2.7.1.167). Catalysed by D-glycero-beta-D-manno-heptose-7-phosphate kinase: LBF_1593.
(3) D-glycero-beta-D-manno-Heptose 1,7-bisphosphate => D-glycero-beta-D-manno-Heptose 1-phosphate. Reaction R05647. No gene is listed for this step.
(4) D-glycero-beta-D-manno-Heptose 1-phosphate => ADP-D-glycero-beta-D-manno-heptose. ATP + D-glycero-beta-D-manno-Heptose 1-phosphate <=> Diphosphate + ADP-D-glycero-beta-D-manno-heptose (R05644, EC 2.7.7.70). Catalysed by D-glycero-beta-D-manno-heptose 1-phosphate adenylyltransferase: LBF_1594.
(5) ADP-D-glycero-beta-D-manno-heptose <=> ADP-L-glycero-beta-D-manno-heptose (R05176, EC 5.1.3.20). Catalysed by ADP-L-glycero-D-manno-heptose 6-epimerase: LBF_1932.

## Reaction sequence 3 (genes listed for only part of it)
(1) D-Ribulose 5-phosphate <=> D-Arabinose 5-phosphate. D-Arabinose 5-phosphate <=> D-Ribulose 5-phosphate (R01530, EC 5.3.1.13). Catalysed by arabinose-5-phosphate isomerase: LBF_3295.
(2) D-Arabinose 5-phosphate => 3-Deoxy-D-manno-octulosonate 8-phosphate. 3-Deoxy-D-manno-octulosonate 8-phosphate + Orthophosphate <=> Phosphoenolpyruvate + D-Arabinose 5-phosphate + H2O (R03254, EC 2.5.1.55). Catalysed by 2-dehydro-3-deoxyphosphooctonate aldolase (KDO 8-P synthase): kdsA (LBF_1596).
(3) 3-Deoxy-D-manno-octulosonate 8-phosphate => 3-Deoxy-D-manno-octulosonate. Reaction R03350. No gene is listed for this step.
(4) 3-Deoxy-D-manno-octulosonate => CMP-3-deoxy-D-manno-octulosonate. CTP + 3-Deoxy-D-manno-octulosonate <=> Diphosphate + CMP-3-deoxy-D-manno-octulosonate (R03351, EC 2.7.7.38). Catalysed by 3-deoxy-manno-octulosonate cytidylyltransferase (CMP-KDO synthetase): kdsB-1 (LBF_0194).

## Reaction sequence 4 (genes listed for only part of it)
(1) D-Glucose 1-phosphate => dTDP-glucose. dTTP + D-Glucose 1-phosphate <=> Diphosphate + dTDP-glucose (R02328, EC 2.7.7.24). Catalysed by glucose-1-phosphate thymidylyltransferase: LBF_0499, rmlA (LBF_1987).
(2) dTDP-glucose => dTDP-4-oxo-6-deoxy-D-glucose. dTDP-glucose <=> dTDP-4-oxo-6-deoxy-D-glucose + H2O (R06513, EC 4.2.1.46). Catalysed by dTDP-glucose 4,6-dehydratase: rmlB (LBF_1986).
(3) dTDP-4-oxo-6-deoxy-D-glucose => dTDP-4-dehydro-beta-L-rhamnose. Reaction R06514. No gene is listed for this step.
(4) dTDP-4-dehydro-beta-L-rhamnose => dTDP-L-rhamnose. Reaction R02777. No gene is listed for this step.

## Further reactions
  UDP-N-acetyl-alpha-D-glucosamine => UDP-2-acetamido-2,6-dideoxy-beta-L-arabino-hexos-4-ulose. UDP-N-acetyl-alpha-D-glucosamine <=> UDP-2-acetamido-2,6-dideoxy-beta-L-arabino-hexos-4-ulose + H2O (R09697, EC 4.2.1.115). Catalysed by UDP-N-acetylglucosamine 4,6-dehydratase: LBF_1984.
  UDP-glucose => UDP-glucuronate. UDP-glucose + H2O + 2 NAD+ <=> UDP-glucuronate + 2 NADH + 2 H+ (R00286, EC 1.1.1.22). Catalysed by UDPglucose 6-dehydrogenase: ugd (LBF_0904).
  CDP-3,6-dideoxy-D-glucose <=> CDP-3,6-dideoxy-D-mannose (R04266, EC 5.1.3.10). Catalysed by CDP-paratose 2-epimerase: LBF_4117.
  Sedoheptulose 7-phosphate <=> D-glycero-alpha-D-manno-Heptose 7-phosphate (R09769, EC 5.3.1.28). Catalysed by D-sedoheptulose 7-phosphate isomerase: gmhA-1.
  GDP-4-dehydro-6-deoxy-D-mannose => GDP-L-fucose. GDP-L-fucose + NADP+ <=> GDP-4-dehydro-6-deoxy-D-mannose + NADPH + H+ (R05692, EC 1.1.1.271). Catalysed by GDP-L-fucose synthase: LBF_1985.
  D-Mannose 1-phosphate <=> GDP-mannose. GTP + D-Mannose 1-phosphate <=> Diphosphate + GDP-mannose (R00885, EC 2.7.7.13). Catalysed by mannose-1-phosphate guanylyltransferase: manC (LBF_0462).
  D-Glucose 1-phosphate <=> UDP-glucose. UTP + D-Glucose 1-phosphate <=> Diphosphate + UDP-glucose (R00289, EC 2.7.7.9). Catalysed by UTP--glucose-1-phosphate uridylyltransferase: LBF_4079.
  N-Acetyl-alpha-D-glucosamine 1-phosphate => UDP-N-acetyl-alpha-D-glucosamine. UTP + N-Acetyl-alpha-D-glucosamine 1-phosphate <=> Diphosphate + UDP-N-acetyl-alpha-D-glucosamine (R00416, EC 2.7.7.23). Catalysed by UDP-N-acetylglucosamine pyrophosphorylase: glmU (LBF_0230).

## Compounds on the reference map, across all species
UDP-glucose; UDP-N-acetyl-alpha-D-glucosamine; UDP-alpha-D-galactose; D-Fructose 6-phosphate; GDP-mannose; D-Glucose 1-phosphate; CMP-N-acetylneuraminate; UDP-glucuronate; UDP-N-acetyl-D-galactosamine; N-Acetylneuraminate; D-Mannose 6-phosphate; GDP-L-fucose; CDP-glucose; UDP-D-galacturonate; D-Mannose 1-phosphate; N-Acetyl-D-mannosamine; dTDP-4-dehydro-beta-L-rhamnose; dTDP-glucose; UDP-N-acetyl-D-mannosamine; CDP-4-dehydro-6-deoxy-D-glucose; GDP-4-dehydro-6-deoxy-D-mannose; CDP-abequose; UDP-L-iduronate; GDP-6-deoxy-D-talose; GDP-6-deoxy-D-mannose; dTDP-6-deoxy-beta-L-talose; dTDP-L-rhamnose; CDP-3,6-dideoxy-D-glucose; CDP-3,6-dideoxy-D-mannose; UDP-alpha-D-galactofuranose; dTDP-4-amino-4,6-dideoxy-D-glucose; CDP-4-dehydro-3,6-dideoxy-D-glucose; dTDP-4-amino-4,6-dideoxy-D-galactose; N-Acetyl-alpha-D-glucosamine 1-phosphate; UDP-N-acetyl-2-amino-2-deoxy-D-glucuronate; UDP-2-acetamido-4-dehydro-2,6-dideoxyglucose; UDP-2-acetamido-4-amino-2,4,6-trideoxy-alpha-D-glucose; dTDP-4-acetamido-4,6-dideoxy-D-glucose; UDP-N-acetyl-D-mannosaminouronate; dTDP-D-fucose; dTDP-4-oxo-6-deoxy-D-glucose; dTDP-3-oxo-6-deoxy-D-glucose; dTDP-3-amino-3,6-dideoxy-D-glucose; UDP-N-acetyl-D-galactosaminuronic acid; CDP-4-dehydro-3,6-dideoxy-D-glucose epimer; CDP-ascarylose; UDP-2,3-diacetamido-2,3-dideoxy-alpha-D-glucuronate; UDP-2,3-diacetamido-2,3-dideoxy-alpha-D-mannuronate; UDP-2-acetamido-2,6-dideoxy-beta-L-arabino-hexos-4-ulose; dTDP-3-amino-3,6-dideoxy-alpha-D-galactopyranose; dTDP-3-dehydro-6-deoxy-alpha-D-galactopyranose; UDP-4-amino-4,6-dideoxy-N-acetyl-beta-L-altrosamine; UDP-2,4-bis(acetamido)-2,4,6-trideoxy-beta-L-altropyranose; 2,4-Bis(acetamido)-2,4,6-trideoxy-beta-L-altropyranose; Pseudaminic acid; CMP-pseudaminic acid; dTDP-3-acetamido-3,6-dideoxy-alpha-D-galactopyranose; UDP-2-acetamido-3-amino-2,3-dideoxy-alpha-D-glucuronate; UDP-2-acetamido-2-deoxy-alpha-D-ribo-hex-3-uluronate; dTDP-4-acetamido-4,6-dideoxy-alpha-D-galactose; GDP-4-dehydro-3,6-dideoxy-alpha-D-mannose; GDP-beta-L-colitose; GDP-4-amino-4,6-dideoxy-alpha-D-mannose; GDP-4-acetamido-4,6-dideoxy-alpha-D-mannose; dTDP-alpha-D-fucofuranose; UDP-2-acetamido-2,6-dideoxy-beta-L-talose; UDP-2-acetamido-2,6-dideoxy-beta-L-lyxo-4-hexulose; UDP-N-acetyl-beta-L-fucosamine; UDP-2-acetamido-2-deoxy-alpha-D-galacturonamide; UDP-2,3-dideoxy-2-acetamido-3-acetamidino-alpha-D-mannuronic acid; UDP-2-acetamido-4-(D-alanylamino)-2,4,6-trideoxy-alpha-D-glucopyranose; UDP-2-acetamido-4-(D-alanylamino)-2,4,6-trideoxy-alpha-D-mannopyranose; 2-Acetamido-4-(D-alanylamino)-2,4,6-trideoxy-D-mannopyranose; 5-N-Acetyl-7-N-(D-alanyl)-legionaminic acid; CMP-5-N-acetyl-7-N-(D-alanyl)-legionaminic acid; UDP-2,4-diacetamido-2,4,6-trideoxy-beta-L-idose; UDP-2,4-diacetamido-2,4,6-trideoxy-beta-L-gulose; 2,4-Diacetamido-2,4,6-trideoxy-beta-L-gulose; 5,7-Diacetamido-3,5,7,9-tetradeoxy-L-glycero-D-galacto-non-2-ulosonic acid; CMP-5,7-diacetamido-3,5,7,9-tetradeoxy-L-glycero-D-galacto-non-2-ulosonic acid; dTDP-3-acetamido-3,6-dideoxy-alpha-D-glucose; UDP-2-acetamido-2,6-dideoxy-beta-L-mannose; UDP-2-acetamido-2,6-dideoxy-beta-L-glucose; UDP-2-acetamido-2,6-dideoxy-alpha-D-galactose; UDP-2-acetamido-2,6-dideoxy-alpha-D-glucose; UDP-2,6-dideoxy-2-acetamidino-beta-L-galactose; UDP-4-amino-4,6-dideoxy-N-acetyl-beta-L-idosamine; GDP-N-formyl-alpha-D-perosamine; UDP-2-acetamido-4-amino-2,4,6-trideoxy-D-galactose; UDP-2-acetamido-2-deoxy-L-altruronic acid

This pathway is O-Antigen nucleotide sugar biosynthesis - Leptospira biflexa serovar Patoc Patoc 1 (Ames).
KEGG pathway lbf00541
Class: Metabolism > Glycan biosynthesis and metabolism

The O-antigen is a repetitive glycan polymer with a repeat unit of two to six sugar residues, and comprises the outermost and immunogenic domain of the lipopolysaccharide (map00540). Most of the sugar residues are derived from nucleotide sugars and the genes for their biosynthesis seem to be well conserved among Gram-negative bacterial species. They include UDP-sugars synthesized from Glc-1P via UDP-Glc or from GlcNAc-1P via UDP-GlcNAc, GDP-sugars synthesized from Fru-6P via GDP-Man, and dTDP-sugars and CDP-sugars synthesized from Glc-1P via dTDP-Glc and CDP-Glc, respectively. CMP-sugars are also synthesized from UDP-GlcNAc. The O-antigen nucleotide sugar biosynthesis genes often form gene clusters with glycosyltransferase genes and other processing genes such as for translocation and polymerization.

## Modules complete in this genome
  GDP-L-Fuc biosynthesis, GDP-Man => GDP-L-Fuc (M01016)
  GDP-D-Rha4N biosynthesis, Fru-6P => GDP-D-Rha4N (M01006)
  GDP-D-Rha biosynthesis, GDP-Man => GDP-D-Rha (M01018)

## Related pathways
  Amino sugar and nucleotide sugar metabolism
